Path2Models BMID000000140499: Tyrosine metabolism (part 22 of 30)
Organism: Bacillus cereus (strain AH820)
31 reactions and 5732 genes.
The model assigns no subsystems; reactions are grouped by the KEGG pathway of their KEGG reaction, so a group may be only a fragment of its pathway. Arrows are two-way because the pipeline did not curate directions.

(continued) or MetaCyc_GHSL_1385_MONOMER_698 or MetaCyc_GHSL_1385_MONOMER_699 or MetaCyc_GHSL_1385_MONOMER_700 or MetaCyc_GHSL_1385_MONOMER_701 or MetaCyc_GHSL_1385_MONOMER_702 or MetaCyc_GHSL_1385_MONOMER_703 or MetaCyc_GHSL_1385_MONOMER_704 or MetaCyc_GHSL_1385_MONOMER_705 or MetaCyc_GHSL_1385_MONOMER_706 or MetaCyc_GHSL_1385_MONOMER_707 or MetaCyc_GHSL_1385_MONOMER_708 or MetaCyc_GHSL_1385_MONOMER_709 or MetaCyc_GHSL_1385_MONOMER_710 or MetaCyc_GHSL_1385_MONOMER_711 or MetaCyc_GHSL_1385_MONOMER_712 or MetaCyc_GHSL_1385_MONOMER_713 or MetaCyc_GHSL_1385_MONOMER_714 or MetaCyc_GHSL_1385_MONOMER_715 or MetaCyc_GHSL_1385_MONOMER_716 or MetaCyc_GHSL_1385_MONOMER_717 or MetaCyc_GHSL_1385_MONOMER_718 or MetaCyc_GHSL_1385_MONOMER_719 or MetaCyc_GHSL_1385_MONOMER_720 or MetaCyc_GHSL_1385_MONOMER_721 or MetaCyc_GHSL_1385_MONOMER_722 or MetaCyc_GHSL_1385_MONOMER_723 or MetaCyc_GHSL_1385_MONOMER_724 or MetaCyc_GHSL_1385_MONOMER_725 or MetaCyc_GHSL_1385_MONOMER_726 or MetaCyc_GHSL_1385_MONOMER_727 or MetaCyc_GHSL_1385_MONOMER_728 or MetaCyc_GHSL_1385_MONOMER_729 or MetaCyc_GHSL_1385_MONOMER_730 or MetaCyc_GHSL_1385_MONOMER_731 or MetaCyc_GHSL_1385_MONOMER_732 or MetaCyc_GHSL_1385_MONOMER_733 or MetaCyc_GHSL_1385_MONOMER_734 or MetaCyc_GHSL_1385_MONOMER_735 or MetaCyc_GHSL_1385_MONOMER_736 or MetaCyc_GHSL_1385_MONOMER_737 or MetaCyc_GHSL_1385_MONOMER_738 or MetaCyc_GHSL_1385_MONOMER_739 or MetaCyc_GHSL_1385_MONOMER_740 or MetaCyc_GHSL_1385_MONOMER_741 or MetaCyc_GHSL_1385_MONOMER_742 or MetaCyc_GHSL_1385_MONOMER_743 or MetaCyc_GHSL_1385_MONOMER_744 or MetaCyc_GHSL_1385_MONOMER_745 or MetaCyc_GHSL_1385_MONOMER_746 or MetaCyc_GHSL_1385_MONOMER_747 or MetaCyc_GHSL_1385_MONOMER_748 or MetaCyc_GHSL_1385_MONOMER_749 or MetaCyc_GHSL_1385_MONOMER_750 or MetaCyc_GHSL_1385_MONOMER_751 or MetaCyc_GHSL_1385_MONOMER_752 or MetaCyc_GHSL_1385_MONOMER_753 or MetaCyc_GHSL_1385_MONOMER_754 or MetaCyc_GHSL_1385_MONOMER_755 or MetaCyc_GHSL_1385_MONOMER_756 or MetaCyc_GHSL_1385_MONOMER_757 or MetaCyc_GHSL_1385_MONOMER_758 or MetaCyc_GHSL_1385_MONOMER_759 or MetaCyc_GHSL_1385_MONOMER_760 or MetaCyc_GHSL_1385_MONOMER_761 or MetaCyc_GHSL_1385_MONOMER_762 or MetaCyc_GHSL_1385_MONOMER_763 or MetaCyc_GHSL_1385_MONOMER_764 or MetaCyc_GHSL_1385_MONOMER_765 or MetaCyc_GHSL_1385_MONOMER_766 or MetaCyc_GHSL_1385_MONOMER_767 or MetaCyc_GHSL_1385_MONOMER_768 or MetaCyc_GHSL_1385_MONOMER_769 or MetaCyc_GHSL_1385_MONOMER_770 or MetaCyc_GHSL_1385_MONOMER_771 or MetaCyc_GHSL_1385_MONOMER_772 or MetaCyc_GHSL_1385_MONOMER_773 or MetaCyc_GHSL_1385_MONOMER_774 or MetaCyc_GHSL_1385_MONOMER_775 or MetaCyc_GHSL_1385_MONOMER_776 or MetaCyc_GHSL_1385_MONOMER_777 or MetaCyc_GHSL_1385_MONOMER_778 or MetaCyc_GHSL_1385_MONOMER_779 or MetaCyc_GHSL_1385_MONOMER_780 or MetaCyc_GHSL_1385_MONOMER_781 or MetaCyc_GHSL_1385_MONOMER_782 or MetaCyc_GHSL_1385_MONOMER_783 or MetaCyc_GHSL_1385_MONOMER_784 or MetaCyc_GHSL_1385_MONOMER_785 or MetaCyc_GHSL_1385_MONOMER_786 or MetaCyc_GHSL_1385_MONOMER_787 or MetaCyc_GHSL_1385_MONOMER_788 or MetaCyc_GHSL_1385_MONOMER_789 or MetaCyc_GHSL_1385_MONOMER_790 or MetaCyc_GHSL_1385_MONOMER_791 or MetaCyc_GHSL_1385_MONOMER_792 or MetaCyc_GHSL_1385_MONOMER_793 or MetaCyc_GHSL_1385_MONOMER_794 or MetaCyc_GHSL_1385_MONOMER_795 or MetaCyc_GHSL_1385_MONOMER_796 or MetaCyc_GHSL_1385_MONOMER_797 or MetaCyc_GHSL_1385_MONOMER_798 or MetaCyc_GHSL_1385_MONOMER_799 or MetaCyc_GHSL_1385_MONOMER_800 or MetaCyc_GHSL_1385_MONOMER_801 or MetaCyc_GHSL_1385_MONOMER_802 or MetaCyc_GHSL_1385_MONOMER_803 or MetaCyc_GHSL_1385_MONOMER_804 or MetaCyc_GHSL_1385_MONOMER_805 or MetaCyc_GHSL_1385_MONOMER_806 or MetaCyc_GHSL_1385_MONOMER_807 or MetaCyc_GHSL_1385_MONOMER_808 or MetaCyc_GHSL_1385_MONOMER_809 or MetaCyc_GHSL_1385_MONOMER_810 or MetaCyc_GHSL_1385_MONOMER_811 or MetaCyc_GHSL_1385_MONOMER_812 or MetaCyc_GHSL_1385_MONOMER_813 or MetaCyc_GHSL_1385_MONOMER_814 or MetaCyc_GHSL_1385_MONOMER_815 or MetaCyc_GHSL_1385_MONOMER_816 or MetaCyc_GHSL_1385_MONOMER_817 or MetaCyc_GHSL_1385_MONOMER_818 or MetaCyc_GHSL_1385_MONOMER_819 or MetaCyc_GHSL_1385_MONOMER_820 or MetaCyc_GHSL_1385_MONOMER_821 or MetaCyc_GHSL_1385_MONOMER_822 or MetaCyc_GHSL_1385_MONOMER_823 or MetaCyc_GHSL_1385_MONOMER_824 or MetaCyc_GHSL_1385_MONOMER_825 or MetaCyc_GHSL_1385_MONOMER_826 or MetaCyc_GHSL_1385_MONOMER_827 or MetaCyc_GHSL_1385_MONOMER_828 or MetaCyc_GHSL_1385_MONOMER_829 or MetaCyc_GHSL_1385_MONOMER_830 or MetaCyc_GHSL_1385_MONOMER_831 or MetaCyc_GHSL_1385_MONOMER_832 or MetaCyc_GHSL_1385_MONOMER_833 or MetaCyc_GHSL_1385_MONOMER_834 or MetaCyc_GHSL_1385_MONOMER_835 or MetaCyc_GHSL_1385_MONOMER_836 or MetaCyc_GHSL_1385_MONOMER_837 or MetaCyc_GHSL_1385_MONOMER_838 or MetaCyc_GHSL_1385_MONOMER_839 or MetaCyc_GHSL_1385_MONOMER_840 or MetaCyc_GHSL_1385_MONOMER_841 or MetaCyc_GHSL_1385_MONOMER_842 or MetaCyc_GHSL_1385_MONOMER_843 or MetaCyc_GHSL_1385_MONOMER_844 or MetaCyc_GHSL_1385_MONOMER_845 or MetaCyc_GHSL_1385_MONOMER_846 or MetaCyc_GHSL_1385_MONOMER_847 or MetaCyc_GHSL_1385_MONOMER_848 or MetaCyc_GHSL_1385_MONOMER_849 or MetaCyc_GHSL_1385_MONOMER_850 or MetaCyc_GHSL_1385_MONOMER_851 or MetaCyc_GHSL_1385_MONOMER_852 or MetaCyc_GHSL_1385_MONOMER_853 or MetaCyc_GHSL_1385_MONOMER_854 or MetaCyc_GHSL_1385_MONOMER_855 or MetaCyc_GHSL_1385_MONOMER_856 or MetaCyc_GHSL_1385_MONOMER_857 or MetaCyc_GHSL_1385_MONOMER_858 or MetaCyc_GHSL_1385_MONOMER_859 or MetaCyc_GHSL_1385_MONOMER_860 or MetaCyc_GHSL_1385_MONOMER_861 or MetaCyc_GHSL_1385_MONOMER_862 or MetaCyc_GHSL_1385_MONOMER_863 or MetaCyc_GHSL_1385_MONOMER_864 or MetaCyc_GHSL_1385_MONOMER_865 or MetaCyc_GHSL_1385_MONOMER_866 or MetaCyc_GHSL_1385_MONOMER_867 or MetaCyc_GHSL_1385_MONOMER_868 or MetaCyc_GHSL_1385_MONOMER_869 or MetaCyc_GHSL_1385_MONOMER_870 or MetaCyc_GHSL_1385_MONOMER_871 or MetaCyc_GHSL_1385_MONOMER_872 or MetaCyc_GHSL_1385_MONOMER_873 or MetaCyc_GHSL_1385_MONOMER_874 or MetaCyc_GHSL_1385_MONOMER_875 or MetaCyc_GHSL_1385_MONOMER_876 or MetaCyc_GHSL_1385_MONOMER_877 or MetaCyc_GHSL_1385_MONOMER_878 or MetaCyc_GHSL_1385_MONOMER_879 or MetaCyc_GHSL_1385_MONOMER_880 or MetaCyc_GHSL_1385_MONOMER_881 or MetaCyc_GHSL_1385_MONOMER_882 or MetaCyc_GHSL_1385_MONOMER_883 or MetaCyc_GHSL_1385_MONOMER_884 or MetaCyc_GHSL_1385_MONOMER_885 or MetaCyc_GHSL_1385_MONOMER_886 or MetaCyc_GHSL_1385_MONOMER_887 or MetaCyc_GHSL_1385_MONOMER_888 or MetaCyc_GHSL_1385_MONOMER_889 or MetaCyc_GHSL_1385_MONOMER_890 or MetaCyc_GHSL_1385_MONOMER_891 or MetaCyc_GHSL_1385_MONOMER_892 or MetaCyc_GHSL_1385_MONOMER_893 or MetaCyc_GHSL_1385_MONOMER_894 or MetaCyc_GHSL_1385_MONOMER_895 or MetaCyc_GHSL_1385_MONOMER_896 or MetaCyc_GHSL_1385_MONOMER_897 or MetaCyc_GHSL_1385_MONOMER_898 or MetaCyc_GHSL_1385_MONOMER_899 or MetaCyc_GHSL_1385_MONOMER_900 or MetaCyc_GHSL_1385_MONOMER_901 or MetaCyc_GHSL_1385_MONOMER_902 or MetaCyc_GHSL_1385_MONOMER_903 or MetaCyc_GHSL_1385_MONOMER_904 or MetaCyc_GHSL_1385_MONOMER_905 or MetaCyc_GHSL_1385_MONOMER_906 or MetaCyc_GHSL_1385_MONOMER_907 or MetaCyc_GHSL_1385_MONOMER_908 or MetaCyc_GHSL_1385_MONOMER_909 or MetaCyc_GHSL_1385_MONOMER_910 or MetaCyc_GHSL_1385_MONOMER_911 or MetaCyc_GHSL_1385_MONOMER_912 or MetaCyc_GHSL_1385_MONOMER_913 or MetaCyc_GHSL_1385_MONOMER_914 or MetaCyc_GHSL_1385_MONOMER_915 or MetaCyc_GHSL_1385_MONOMER_916 or MetaCyc_GHSL_1385_MONOMER_917 or MetaCyc_GHSL_1385_MONOMER_918 or MetaCyc_GHSL_1385_MONOMER_919 or MetaCyc_GHSL_1385_MONOMER_920 or MetaCyc_GHSL_1385_MONOMER_921 or MetaCyc_GHSL_1385_MONOMER_922 or MetaCyc_GHSL_1385_MONOMER_923 or MetaCyc_GHSL_1385_MONOMER_924 or MetaCyc_GHSL_1385_MONOMER_925 or MetaCyc_GHSL_1385_MONOMER_926 or MetaCyc_GHSL_1385_MONOMER_927 or MetaCyc_GHSL_1385_MONOMER_928 or MetaCyc_GHSL_1385_MONOMER_929 or MetaCyc_GHSL_1385_MONOMER_930 or MetaCyc_GHSL_1385_MONOMER_931 or MetaCyc_GHSL_1385_MONOMER_932 or MetaCyc_GHSL_1385_MONOMER_933 or MetaCyc_GHSL_1385_MONOMER_934 or MetaCyc_GHSL_1385_MONOMER_935 or MetaCyc_GHSL_1385_MONOMER_936 or MetaCyc_GHSL_1385_MONOMER_937 or MetaCyc_GHSL_1385_MONOMER_938 or MetaCyc_GHSL_1385_MONOMER_939 or MetaCyc_GHSL_1385_MONOMER_940 or MetaCyc_GHSL_1385_MONOMER_941 or MetaCyc_GHSL_1385_MONOMER_942 or MetaCyc_GHSL_1385_MONOMER_943 or MetaCyc_GHSL_1385_MONOMER_944 or MetaCyc_GHSL_1385_MONOMER_945 or MetaCyc_GHSL_1385_MONOMER_946 or MetaCyc_GHSL_1385_MONOMER_947 or MetaCyc_GHSL_1385_MONOMER_948 or MetaCyc_GHSL_1385_MONOMER_949 or MetaCyc_GHSL_1385_MONOMER_950 or MetaCyc_GHSL_1385_MONOMER_951 or MetaCyc_GHSL_1385_MONOMER_952 or MetaCyc_GHSL_1385_MONOMER_953 or MetaCyc_GHSL_1385_MONOMER_954 or MetaCyc_GHSL_1385_MONOMER_955 or MetaCyc_GHSL_1385_MONOMER_956 or MetaCyc_GHSL_1385_MONOMER_957 or MetaCyc_GHSL_1385_MONOMER_958 or MetaCyc_GHSL_1385_MONOMER_959 or MetaCyc_GHSL_1385_MONOMER_960 or MetaCyc_GHSL_1385_MONOMER_961 or MetaCyc_GHSL_1385_MONOMER_962 or MetaCyc_GHSL_1385_MONOMER_963 or MetaCyc_GHSL_1385_MONOMER_964 or MetaCyc_GHSL_1385_MONOMER_965 or MetaCyc_GHSL_1385_MONOMER_966 or MetaCyc_GHSL_1385_MONOMER_967 or MetaCyc_GHSL_1385_MONOMER_968 or MetaCyc_GHSL_1385_MONOMER_969 or MetaCyc_GHSL_1385_MONOMER_970 or MetaCyc_GHSL_1385_MONOMER_971 or MetaCyc_GHSL_1385_MONOMER_972 or MetaCyc_GHSL_1385_MONOMER_973 or MetaCyc_GHSL_1385_MONOMER_974 or MetaCyc_GHSL_1385_MONOMER_975 or MetaCyc_GHSL_1385_MONOMER_976 or MetaCyc_GHSL_1385_MONOMER_977 or MetaCyc_GHSL_1385_MONOMER_978 or MetaCyc_GHSL_1385_MONOMER_979 or MetaCyc_GHSL_1385_MONOMER_980 or MetaCyc_GHSL_1385_MONOMER_981 or MetaCyc_GHSL_1385_MONOMER_982 or MetaCyc_GHSL_1385_MONOMER_983 or MetaCyc_GHSL_1385_MONOMER_984 or MetaCyc_GHSL_1385_MONOMER_985 or MetaCyc_GHSL_1385_MONOMER_986 or MetaCyc_GHSL_1385_MONOMER_987 or MetaCyc_GHSL_1385_MONOMER_988 or MetaCyc_GHSL_1385_MONOMER_989 or MetaCyc_GHSL_1385_MONOMER_990 or MetaCyc_GHSL_1385_MONOMER_991 or MetaCyc_GHSL_1385_MONOMER_992 or MetaCyc_GHSL_1385_MONOMER_993 or MetaCyc_GHSL_1385_MONOMER_994 or MetaCyc_GHSL_1385_MONOMER_995 or MetaCyc_GHSL_1385_MONOMER_996 or MetaCyc_GHSL_1385_MONOMER_997 or MetaCyc_GHSL_1385_MONOMER_998 or MetaCyc_GHSL_1385_MONOMER_999 or MetaCyc_GHSL_1385_MONOMER_1000 or MetaCyc_GHSL_1385_MONOMER_1001 or MetaCyc_GHSL_1385_MONOMER_1002 or MetaCyc_GHSL_1385_MONOMER_1003 or MetaCyc_GHSL_1385_MONOMER_1004 or MetaCyc_GHSL_1385_MONOMER_1005 or MetaCyc_GHSL_1385_MONOMER_1006 or MetaCyc_GHSL_1385_MONOMER_1007 or MetaCyc_GHSL_1385_MONOMER_1008 or MetaCyc_GHSL_1385_MONOMER_1009 or MetaCyc_GHSL_1385_MONOMER_1010 or MetaCyc_GHSL_1385_MONOMER_1011 or MetaCyc_GHSL_1385_MONOMER_1012 or MetaCyc_GHSL_1385_MONOMER_1013 or MetaCyc_GHSL_1385_MONOMER_1014 or MetaCyc_GHSL_1385_MONOMER_1015 or MetaCyc_GHSL_1385_MONOMER_1016 or MetaCyc_GHSL_1385_MONOMER_1017 or MetaCyc_GHSL_1385_MONOMER_1018 or MetaCyc_GHSL_1385_MONOMER_1019 or MetaCyc_GHSL_1385_MONOMER_1020 or MetaCyc_GHSL_1385_MONOMER_1021 or MetaCyc_GHSL_1385_MONOMER_1022 or MetaCyc_GHSL_1385_MONOMER_1023 or MetaCyc_GHSL_1385_MONOMER_1024 or MetaCyc_GHSL_1385_MONOMER_1025 or MetaCyc_GHSL_1385_MONOMER_1026 or MetaCyc_GHSL_1385_MONOMER_1027 or MetaCyc_GHSL_1385_MONOMER_1028 or MetaCyc_GHSL_1385_MONOMER_1029 or MetaCyc_GHSL_1385_MONOMER_1030 or MetaCyc_GHSL_1385_MONOMER_1031 or MetaCyc_GHSL_1385_MONOMER_1032 or MetaCyc_GHSL_1385_MONOMER_1033 or MetaCyc_GHSL_1385_MONOMER_1034 or MetaCyc_GHSL_1385_MONOMER_1035 or MetaCyc_GHSL_1385_MONOMER_1036 or MetaCyc_GHSL_1385_MONOMER_1037 or MetaCyc_GHSL_1385_MONOMER_1038 or MetaCyc_GHSL_1385_MONOMER_1039 or MetaCyc_GHSL_1385_MONOMER_1040 or MetaCyc_GHSL_1385_MONOMER_1041 or MetaCyc_GHSL_1385_MONOMER_1042 or MetaCyc_GHSL_1385_MONOMER_1043 or MetaCyc_GHSL_1385_MONOMER_1044 or MetaCyc_GHSL_1385_MONOMER_1045 or MetaCyc_GHSL_1385_MONOMER_1046 or MetaCyc_GHSL_1385_MONOMER_1047 or MetaCyc_GHSL_1385_MONOMER_1048 or MetaCyc_GHSL_1385_MONOMER_1049 or MetaCyc_GHSL_1385_MONOMER_1050 or MetaCyc_GHSL_1385_MONOMER_1051 or MetaCyc_GHSL_1385_MONOMER_1052 or MetaCyc_GHSL_1385_MONOMER_1053 or MetaCyc_GHSL_1385_MONOMER_1054 or MetaCyc_GHSL_1385_MONOMER_1055 or MetaCyc_GHSL_1385_MONOMER_1056 or MetaCyc_GHSL_1385_MONOMER_1057 or MetaCyc_GHSL_1385_MONOMER_1058 or MetaCyc_GHSL_1385_MONOMER_1059 or MetaCyc_GHSL_1385_MONOMER_1060 or MetaCyc_GHSL_1385_MONOMER_1061 or MetaCyc_GHSL_1385_MONOMER_1062 or MetaCyc_GHSL_1385_MONOMER_1063 or MetaCyc_GHSL_1385_MONOMER_1064 or MetaCyc_GHSL_1385_MONOMER_1065 or MetaCyc_GHSL_1385_MONOMER_1066 or MetaCyc_GHSL_1385_MONOMER_1067 or MetaCyc_GHSL_1385_MONOMER_1068 or MetaCyc_GHSL_1385_MONOMER_1069 or MetaCyc_GHSL_1385_MONOMER_1070 or MetaCyc_GHSL_1385_MONOMER_1071 or MetaCyc_GHSL_1385_MONOMER_1072 or MetaCyc_GHSL_1385_MONOMER_1073 or MetaCyc_GHSL_1385_MONOMER_1074 or MetaCyc_GHSL_1385_MONOMER_1075 or MetaCyc_GHSL_1385_MONOMER_1076 or MetaCyc_GHSL_1385_MONOMER_1077 or MetaCyc_GHSL_1385_MONOMER_1078 or MetaCyc_GHSL_1385_MONOMER_1079 or MetaCyc_GHSL_1385_MONOMER_1080 or MetaCyc_GHSL_1385_MONOMER_1081 or MetaCyc_GHSL_1385_MONOMER_1082 or MetaCyc_GHSL_1385_MONOMER_1083 or MetaCyc_GHSL_1385_MONOMER_1084 or MetaCyc_GHSL_1385_MONOMER_1085 or MetaCyc_GHSL_1385_MONOMER_1086 or MetaCyc_GHSL_1385_MONOMER_1087 or MetaCyc_GHSL_1385_MONOMER_1088 or MetaCyc_GHSL_1385_MONOMER_1089 or MetaCyc_GHSL_1385_MONOMER_1090 or MetaCyc_GHSL_1385_MONOMER_1091 or MetaCyc_GHSL_1385_MONOMER_1092 or MetaCyc_GHSL_1385_MONOMER_1093 or MetaCyc_GHSL_1385_MONOMER_1094 or MetaCyc_GHSL_1385_MONOMER_1095 or MetaCyc_GHSL_1385_MONOMER_1096 or MetaCyc_GHSL_1385_MONOMER_1097 or MetaCyc_GHSL_1385_MONOMER_1098 or MetaCyc_GHSL_1385_MONOMER_1099 or MetaCyc_GHSL_1385_MONOMER_1100 or MetaCyc_GHSL_1385_MONOMER_1101 or MetaCyc_GHSL_1385_MONOMER_1102 or MetaCyc_GHSL_1385_MONOMER_1103 or MetaCyc_GHSL_1385_MONOMER_1104 or MetaCyc_GHSL_1385_MONOMER_1105 or MetaCyc_GHSL_1385_MONOMER_1106 or MetaCyc_GHSL_1385_MONOMER_1107 or MetaCyc_GHSL_1385_MONOMER_1108 or MetaCyc_GHSL_1385_MONOMER_1109 or MetaCyc_GHSL_1385_MONOMER_1110 or MetaCyc_GHSL_1385_MONOMER_1111 or MetaCyc_GHSL_1385_MONOMER_1112 or MetaCyc_GHSL_1385_MONOMER_1113 or MetaCyc_GHSL_1385_MONOMER_1114 or MetaCyc_GHSL_1385_MONOMER_1115 or MetaCyc_GHSL_1385_MONOMER_1116 or MetaCyc_GHSL_1385_MONOMER_1117 or MetaCyc_GHSL_1385_MONOMER_1118 or MetaCyc_GHSL_1385_MONOMER_1119 or MetaCyc_GHSL_1385_MONOMER_1120 or MetaCyc_GHSL_1385_MONOMER_1121 or MetaCyc_GHSL_1385_MONOMER_1122 or MetaCyc_GHSL_1385_MONOMER_1123 or MetaCyc_GHSL_1385_MONOMER_1124 or MetaCyc_GHSL_1385_MONOMER_1125 or MetaCyc_GHSL_1385_MONOMER_1126 or MetaCyc_GHSL_1385_MONOMER_1127 or MetaCyc_GHSL_1385_MONOMER_1128 or MetaCyc_GHSL_1385_MONOMER_1129 or MetaCyc_GHSL_1385_MONOMER_1130 or MetaCyc_GHSL_1385_MONOMER_1131 or MetaCyc_GHSL_1385_MONOMER_1132 or MetaCyc_GHSL_1385_MONOMER_1133 or MetaCyc_GHSL_1385_MONOMER_1134 or MetaCyc_GHSL_1385_MONOMER_1135 or MetaCyc_GHSL_1385_MONOMER_1136 or MetaCyc_GHSL_1385_MONOMER_1137 or MetaCyc_GHSL_1385_MONOMER_1138 or MetaCyc_GHSL_1385_MONOMER_1139 or MetaCyc_GHSL_1385_MONOMER_1140 or MetaCyc_GHSL_1385_MONOMER_1141 or MetaCyc_GHSL_1385_MONOMER_1142 or MetaCyc_GHSL_1385_MONOMER_1143 or MetaCyc_GHSL_1385_MONOMER_1144 or MetaCyc_GHSL_1385_MONOMER_1145 or MetaCyc_GHSL_1385_MONOMER_1146 or MetaCyc_GHSL_1385_MONOMER_1147 or MetaCyc_GHSL_1385_MONOMER_1148 or MetaCyc_GHSL_1385_MONOMER_1149 or MetaCyc_GHSL_1385_MONOMER_1150 or MetaCyc_GHSL_1385_MONOMER_1151 or MetaCyc_GHSL_1385_MONOMER_1152 or MetaCyc_GHSL_1385_MONOMER_1153 or MetaCyc_GHSL_1385_MONOMER_1154 or MetaCyc_GHSL_1385_MONOMER_1155 or MetaCyc_GHSL_1385_MONOMER_1156 or MetaCyc_GHSL_1385_MONOMER_1157 or MetaCyc_GHSL_1385_MONOMER_1158 or MetaCyc_GHSL_1385_MONOMER_1159 or MetaCyc_GHSL_1385_MONOMER_1160 or MetaCyc_GHSL_1385_MONOMER_1161 or MetaCyc_GHSL_1385_MONOMER_1162 or MetaCyc_GHSL_1385_MONOMER_1163 or MetaCyc_GHSL_1385_MONOMER_1164 or MetaCyc_GHSL_1385_MONOMER_1165 or MetaCyc_GHSL_1385_MONOMER_1166 or MetaCyc_GHSL_1385_MONOMER_1167 or MetaCyc_GHSL_1385_MONOMER_1168 or MetaCyc_GHSL_1385_MONOMER_1169 or MetaCyc_GHSL_1385_MONOMER_1170 or MetaCyc_GHSL_1385_MONOMER_1171 or MetaCyc_GHSL_1385_MONOMER_1172 or MetaCyc_GHSL_1385_MONOMER_1173 or MetaCyc_GHSL_1385_MONOMER_1174 or MetaCyc_GHSL_1385_MONOMER_1175 or MetaCyc_GHSL_1385_MONOMER_1176 or MetaCyc_GHSL_1385_MONOMER_1177 or MetaCyc_GHSL_1385_MONOMER_1178 or MetaCyc_GHSL_1385_MONOMER_1179 or MetaCyc_GHSL_1385_MONOMER_1180 or MetaCyc_GHSL_1385_MONOMER_1181 or MetaCyc_GHSL_1385_MONOMER_1182 or MetaCyc_GHSL_1385_MONOMER_1183 or MetaCyc_GHSL_1385_MONOMER_1184 or MetaCyc_GHSL_1385_MONOMER_1185 or MetaCyc_GHSL_1385_MONOMER_1186 or MetaCyc_GHSL_1385_MONOMER_1187 or MetaCyc_GHSL_1385_MONOMER_1188 or MetaCyc_GHSL_1385_MONOMER_1189 or MetaCyc_GHSL_1385_MONOMER_1190 or MetaCyc_GHSL_1385_MONOMER_1191 or MetaCyc_GHSL_1385_MONOMER_1192 or MetaCyc_GHSL_1385_MONOMER_1193 or MetaCyc_GHSL_1385_MONOMER_1194 or MetaCyc_GHSL_1385_MONOMER_1195 or MetaCyc_GHSL_1385_MONOMER_1196 or MetaCyc_GHSL_1385_MONOMER_1197 or MetaCyc_GHSL_1385_MONOMER_1198 or MetaCyc_GHSL_1385_MONOMER_1199 or MetaCyc_GHSL_1385_MONOMER_1200 or MetaCyc_GHSL_1385_MONOMER_1201 or MetaCyc_GHSL_1385_MONOMER_1202 or MetaCyc_GHSL_1385_MONOMER_1203 or MetaCyc_GHSL_1385_MONOMER_1204 or MetaCyc_GHSL_1385_MONOMER_1205 or MetaCyc_GHSL_1385_MONOMER_1206 or MetaCyc_GHSL_1385_MONOMER_1207 or MetaCyc_GHSL_1385_MONOMER_1208 or MetaCyc_GHSL_1385_MONOMER_1209 or MetaCyc_GHSL_1385_MONOMER_1210 or MetaCyc_GHSL_1385_MONOMER_1211 or MetaCyc_GHSL_1385_MONOMER_1212 or MetaCyc_GHSL_1385_MONOMER_1213 or MetaCyc_GHSL_1385_MONOMER_1214 or MetaCyc_GHSL_1385_MONOMER_1215 or MetaCyc_GHSL_1385_MONOMER_1216 or MetaCyc_GHSL_1385_MONOMER_1217 or MetaCyc_GHSL_1385_MONOMER_1218 or MetaCyc_GHSL_1385_MONOMER_1219 or MetaCyc_GHSL_1385_MONOMER_1220 or MetaCyc_GHSL_1385_MONOMER_1221 or MetaCyc_GHSL_1385_MONOMER_1222 or MetaCyc_GHSL_1385_MONOMER_1223 or MetaCyc_GHSL_1385_MONOMER_1224 or MetaCyc_GHSL_1385_MONOMER_1225 or MetaCyc_GHSL_1385_MONOMER_1226 or MetaCyc_GHSL_1385_MONOMER_1227 or MetaCyc_GHSL_1385_MONOMER_1228 or MetaCyc_GHSL_1385_MONOMER_1229 or MetaCyc_GHSL_1385_MONOMER_1230 or MetaCyc_GHSL_1385_MONOMER_1231 or MetaCyc_GHSL_1385_MONOMER_1232 or MetaCyc_GHSL_1385_MONOMER_1233 or MetaCyc_GHSL_1385_MONOMER_1234 or MetaCyc_GHSL_1385_MONOMER_1235 or MetaCyc_GHSL_1385_MONOMER_1236 or MetaCyc_GHSL_1385_MONOMER_1237 or MetaCyc_GHSL_1385_MONOMER_1238 or MetaCyc_GHSL_1385_MONOMER_1239 or MetaCyc_GHSL_1385_MONOMER_1240 or MetaCyc_GHSL_1385_MONOMER_1241 or MetaCyc_GHSL_1385_MONOMER_1242 or MetaCyc_GHSL_1385_MONOMER_1243 or MetaCyc_GHSL_1385_MONOMER_1244 or MetaCyc_GHSL_1385_MONOMER_1245 or MetaCyc_GHSL_1385_MONOMER_1246 or MetaCyc_GHSL_1385_MONOMER_1247 or MetaCyc_GHSL_1385_MONOMER_1248 or MetaCyc_GHSL_1385_MONOMER_1249 or MetaCyc_GHSL_1385_MONOMER_1250 or MetaCyc_GHSL_1385_MONOMER_1251 or MetaCyc_GHSL_1385_MONOMER_1252 or MetaCyc_GHSL_1385_MONOMER_1253 or MetaCyc_GHSL_1385_MONOMER_1254 or MetaCyc_GHSL_1385_MONOMER_1255 or MetaCyc_GHSL_1385_MONOMER_1256 or MetaCyc_GHSL_1385_MONOMER_1257 or MetaCyc_GHSL_1385_MONOMER_1258 or MetaCyc_GHSL_1385_MONOMER_1259 or MetaCyc_GHSL_1385_MONOMER_1260 or MetaCyc_GHSL_1385_MONOMER_1261 or MetaCyc_GHSL_1385_MONOMER_1262 or MetaCyc_GHSL_1385_MONOMER_1263 or MetaCyc_GHSL_1385_MONOMER_1264 or MetaCyc_GHSL_1385_MONOMER_1265 or MetaCyc_GHSL_1385_MONOMER_1266 or MetaCyc_GHSL_1385_MONOMER_1267 or MetaCyc_GHSL_1385_MONOMER_1268 or MetaCyc_GHSL_1385_MONOMER_1269 or MetaCyc_GHSL_1385_MONOMER_1270 or MetaCyc_GHSL_1385_MONOMER_1271 or MetaCyc_GHSL_1385_MONOMER_1272 or MetaCyc_GHSL_1385_MONOMER_1273 or MetaCyc_GHSL_1385_MONOMER_1274 or MetaCyc_GHSL_1385_MONOMER_1275 or MetaCyc_GHSL_1385_MONOMER_1276 or MetaCyc_GHSL_1385_MONOMER_1277 or MetaCyc_GHSL_1385_MONOMER_1278 or MetaCyc_GHSL_1385_MONOMER_1279 or MetaCyc_GHSL_1385_MONOMER_1280 or MetaCyc_GHSL_1385_MONOMER_1281 or MetaCyc_GHSL_1385_MONOMER_1282 or MetaCyc_GHSL_1385_MONOMER_1283 or MetaCyc_GHSL_1385_MONOMER_1284 or MetaCyc_GHSL_1385_MONOMER_1285 or MetaCyc_GHSL_1385_MONOMER_1286 or MetaCyc_GHSL_1385_MONOMER_1287 or MetaCyc_GHSL_1385_MONOMER_1288 or MetaCyc_GHSL_1385_MONOMER_1289 or MetaCyc_GHSL_1385_MONOMER_1290 or MetaCyc_GHSL_1385_MONOMER_1291 or MetaCyc_GHSL_1385_MONOMER_1292 or MetaCyc_GHSL_1385_MONOMER_1293